AGORA2 Streptococcus pneumoniae GA17371: Methionine and cysteine metabolism
Organism: Streptococcus pneumoniae GA17371
18 reactions and 21 genes.

reaction | equation | compartment | EC | gene rule | PMID
5MTHCYST: Methyltransferase | 5 Methyltetrahydropteroyltri L glutamate + S-Adenosyl-L-homocysteine + H+ <-> S-Adenosyl-L-methionine + Tetrahydropteroyltri L glutamate | cytosol | 2.1.1.- | SPAR45_RS06475 | -
AHCYSNS_r: S-adenosylhomocysteine nucleosidase reversible | S-Adenosyl-L-homocysteine + H2O <-> Adenine + S-Ribosyl-L-homocysteine | cytosol | 3.2.2.9 | SPAR45_RS10710 and SPAR45_RS10710 | -
RHCCE: S-ribosylhomocysteine cleavage enzyme | S-Ribosyl-L-homocysteine -> 4,5-dihydroxy-2,3-pentanedione + L-homocysteine | cytosol | 4.4.1.21 | SPAR45_RS05445 | -
CYSTS: Cystathionine Beta-Synthase | L-homocysteine + L-serine -> L-cystathionine + H2O | cytosol | 4.2.1.22 | 760786.3.2192_5.peg | -
CYSTL: cystathionine b-lyase | L-cystathionine + H2O -> L-homocysteine + Ammonium + Pyruvate | cytosol | 4.4.1.8 | 760786.3.669_18.peg | -
MTHPTGHM: 5 methyltetrahydropteroyltriglutamate homocysteine S methyltransferase | 5 Methyltetrahydropteroyltri L glutamate + L-homocysteine -> L-methionine + Tetrahydropteroyltri L glutamate | cytosol | 2.1.1.14 | 760786.3.588_18.peg | -
METAT: Methionine Adenosyltransferase | ATP + H2O + L-methionine -> S-Adenosyl-L-methionine + phosphate + Diphosphate | cytosol | 2.5.1.6 | SPAR45_RS07230 | -
METSOXR1r: L-methionine-S-oxide reductase, reversible | L-Methionine Sulfoxide + Reduced thioredoxin <-> H2O + L-methionine + Oxidized thioredoxin | cytosol | 1.8.4.13, 1.8.4.14 | SPAR45_RS09655 or SPAR45_RS06795 | -
CYSS3r: cysteine synthase (Thiosulfate) | O-Acetyl-L-serine + Reduced thioredoxin + thiosulfate(2-) <-> Acetate + L-cysteine + H+ + Sulfite + Oxidized thioredoxin | cytosol | 2.5.1.47 | SPAR45_RS14100 | -
CYSDS: Cysteine Desulfhydrase | L-cysteine + H2O -> Hydrogen sulfide + Ammonium + Pyruvate | cytosol | 4.4.1.1 | SPAR45_RS06860 | -
AHSERL2: O-acetylhomoserine (thiol)-lyase | O-Acetyl-L-homoserine + Hydrogen sulfide -> Acetate + H+ + L-homocysteine | cytosol | 2.5.1.49 | 760786.3.1166.peg or 760786.3.1167.peg | -
CYSS: cysteine synthase | O-Acetyl-L-serine + Hydrogen sulfide -> Acetate + L-cysteine + H+ | cytosol | 2.5.1.47 | 760786.3.2192_5.peg | -
METB1: O-Acetyl-L-homoserine succinate-lyase (adding cysteine) | O-Acetyl-L-homoserine + L-cysteine -> Acetate + L-cystathionine + H+ | cytosol | 2.5.1.48 | 760786.3.924.peg | -
SHSL1r: O-succinylhomoserine lyase reversible | L-cysteine + O-Succinyl-L-homoserine <-> L-cystathionine + H+ + Succinate | cytosol | 4.2.99.9 | SPAR45_RS08020 | -
SHSL4r: O-succinylhomoserine lyase (elimination), reversible | H2O + O-Succinyl-L-homoserine <-> 2-Oxobutanoate + H+ + Ammonium + Succinate | cytosol | 4.2.99.9 | SPAR45_RS08020 | -
HSST: homoserine O-succinyltransferase | L-homoserine + Succinyl-CoA -> CoA + O-Succinyl-L-homoserine | cytosol | 2.3.1.46 | 760786.3.1523.peg | -
SERATi: Serine acetyltransferase (EC 2.3.1.30) | Acetyl-CoA + L-serine -> O-Acetyl-L-serine + CoA | cytosol | 2.3.1.30 | 760786.3.2065_3.peg or 760786.3.2066_3.peg or 760786.3.591_1.peg | -
r0060: L-Serine Ammonia-Lyase Ec:4.3.1.17 | L-serine -> Ammonium + Pyruvate | cytosol | 4.3.1.17 | SPAR45_RS04280 and SPAR45_RS04285 | -

Genes: SPAR45_RS06475, SPAR45_RS10710, 760786.3.1166.peg, 760786.3.1167.peg, SPAR45_RS06860, 760786.3.2192_5.peg, SPAR45_RS14100, 760786.3.669_18.peg, 760786.3.1523.peg, SPAR45_RS07230, 760786.3.924.peg, SPAR45_RS09655, SPAR45_RS06795, 760786.3.588_18.peg, SPAR45_RS05445, 760786.3.2065_3.peg, 760786.3.2066_3.peg, 760786.3.591_1.peg, SPAR45_RS08020, SPAR45_RS04280, SPAR45_RS04285